Glycerophospholipid metabolism in Escherichia coli
Subsystem of Escherichia_coli_MODEL (pavan-kumar-s/community_modelling), a genome-scale metabolic model of Escherichia coli. It holds 118 reactions and 27 genes.
The model file names no subsystems; reactions are grouped by the subsystem or pathway that their identifiers have in BiGG, VMH, KEGG or MetaCyc, so a group may be only a fragment of its pathway.

reaction | equation | compartment | EC | gene rule | PMID
rxn08807_c0: Lysophospholipase L1 (2-acylglycerophosphoethanolamine, n-C16:1) (periplasm) | H2O + 1-Acyl-sn-glycero-3-phosphoethanolamine hexadec-9-enoyl ⇌ H+ + Glycerophosphoethanolamine + hexadecenoate | cytosol | 3.1.1.5 | Escherichia_coli.CDS.2465 | -
rxn08838_c0: Lysophospholipase L2 (2-acylglycerophosphoethanolamine, n-C12:0) | H2O + 2-Acyl-sn-glycero-3-phosphoethanolamine dodecanoyl ⇌ H+ + Glycerophosphoethanolamine + ddca | cytosol | 3.1.1.5 | Escherichia_coli.CDS.2465 | -
rxn08841_c0: Lysophospholipase L2 (2-acylglycerophosphoethanolamine, n-C16:0) | H2O + 2-Acyl-sn-glycero-3-phosphoethanolamine (n-C16:0) ⇌ H+ + Palmitate + Glycerophosphoethanolamine | cytosol | 3.1.1.5 | Escherichia_coli.CDS.2465 | -
rxn08799_c0: Lysophospholipase L1 (2-acylglycerophosphotidate, n-C16:0) (periplasm) | H2O + 1-hexadecanoyl-sn-glycerol 3-phosphate ⇌ 2 H+ + Glycerol-3-phosphate + Palmitate | cytosol | 3.1.1.5 | Escherichia_coli.CDS.2465 | -
rxn00612_c0: sn-Glycerol-3-phosphate:NADP+ 2-oxidoreductase | NADP + Glycerol-3-phosphate ⇌ NADPH + H+ + Glycerone-phosphate | cytosol | 1.1.1.94 | Escherichia_coli.CDS.2244 | -
rxn00611_c0: sn-Glycerol-3-phosphate:NAD+ 2-oxidoreductase | NAD + Glycerol-3-phosphate ⇌ NADH + H+ + Glycerone-phosphate | cytosol | 1.1.1.8, 1.1.1.94 | Escherichia_coli.CDS.2244 | -
rxn00616_c0: sn-Glycerol-3-phosphate:(acceptor) 2-oxidoreductase | FAD + H+ + Glycerol-3-phosphate ⇌ Glycerone-phosphate + FADH2 | cytosol | 1.1.5.3, 1.1.99.5 | Escherichia_coli.CDS.870 or Escherichia_coli.CDS.871 or Escherichia_coli.CDS.2035 | -
rxn08817_c0: Lysophospholipase L2 (2-acylglycerophosphotidate, n-C12:0) | H2O + 2-dodecanoyl-sn-glycerol 3-phosphate ⇌ 2 H+ + Glycerol-3-phosphate + ddca | cytosol | 3.1.1.5 | Escherichia_coli.CDS.2465 | -
rxn08796_c0: Lysophospholipase L1 (2-acylglycerophosphotidate, n-C12:0) (periplasm) | H2O + 1-dodecanoyl-sn-glycerol 3-phosphate ⇌ H+ + Glycerol-3-phosphate + ddca | cytosol | 3.1.1.5 | Escherichia_coli.CDS.2465 | -
rxn08823_c0: Lysophospholipase L2 (2-acylglycerophosphotidate, n-C18:1) | H2O + 2-octadec-11-enoyl-sn-glycerol 3-phosphate ⇌ 2 H+ + Glycerol-3-phosphate + octadecenoate | cytosol | 3.1.1.5 | Escherichia_coli.CDS.2465 | -
rxn08802_c0: Lysophospholipase L1 (2-acylglycerophosphotidate, n-C18:1) (periplasm) | H2O + 1-octadec-11-enoyl-sn-glycerol 3-phosphate ⇌ 2 H+ + Glycerol-3-phosphate + octadecenoate | cytosol | 3.1.1.5 | Escherichia_coli.CDS.2465 | -
rxn08551_c0: glycerol-3-phosphate acyltransferase (C18:0) | H+ + Glycerol-3-phosphate + Octadecanoyl-ACP → ACP + 1-octadecanoyl-sn-glycerol 3-phosphate | cytosol | 2.3.1.15 | Escherichia_coli.CDS.2716 | -
rxn08801_c0: Lysophospholipase L1 (2-acylglycerophosphotidate, n-C18:0) (periplasm) | H2O + 1-octadecanoyl-sn-glycerol 3-phosphate ⇌ H+ + Glycerol-3-phosphate + ocdca | cytosol | 3.1.1.5 | Escherichia_coli.CDS.2465 | -
rxn09111_c0: Phosphatidylglycerol synthase (n-C16:0) | Glycerol-3-phosphate + CDP-1,2-dihexadecanoylglycerol ⇌ CMP + Phosphatidylglycerophosphate dihexadecanoyl | cytosol | 2.7.8.5 | Escherichia_coli.CDS.474 | -
rxn09104_c0: phosphatidylglycerol phosphate phosphatase (n-C16:0) | H2O + Phosphatidylglycerophosphate dihexadecanoyl → Phosphate + H+ + Phosphatidylglycerol dihexadecanoyl | cytosol | 3.1.3.27 | Escherichia_coli.CDS.3540 or Escherichia_coli.CDS.4340 | -
rxn08120_c0: apolipoprotein N-acyltransferase (phosphatidylglycerol, periplasm) | applipoprotein + Phosphatidylglycerol dihexadecanoyl ⇌ H+ + Lipoprotein + 2-Acyl-sn-glycero-3-phosphoglycerol hexadecanoyl | cytosol | - | Escherichia_coli.CDS.3746 | -
rxn08119_c0: apolipoprotein N-acyltransferase (phosphatidylethanolamine, periplasm) | applipoprotein + phosphatidylethanolamine dihexadecanoyl ⇌ H+ + Lipoprotein + 2-Acyl-sn-glycero-3-phosphoethanolamine (n-C16:0) | cytosol | - | Escherichia_coli.CDS.3746 | -
rxn07949_c0: 2-acyl-glycerophospho-ethanolamine acyltransferase (n-C16:0) | ATP + Palmitate + 2-Acyl-sn-glycero-3-phosphoethanolamine (n-C16:0) → PPi + AMP + H+ + phosphatidylethanolamine dihexadecanoyl | cytosol | 2.3.1.40 | Escherichia_coli.CDS.1427 or Escherichia_coli.CDS.1427 | -
rxn07963_c0: 2-acyl-glycerophospho-glycerol acyltransferase (n-C16:0) | ATP + Palmitate + 2-Acyl-sn-glycero-3-phosphoglycerol hexadecanoyl → PPi + AMP + H+ + Phosphatidylglycerol dihexadecanoyl | cytosol | 2.3.1.40 | Escherichia_coli.CDS.1427 or Escherichia_coli.CDS.1427 | -
rxn08848_c0: Lysophospholipase L2 (2-acylglycerophosphoglycerol, n-C16:0) | H2O + 2-Acyl-sn-glycero-3-phosphoglycerol hexadecanoyl ⇌ H+ + Palmitate + Glycerophosphoglycerol | cytosol | 3.1.1.5 | Escherichia_coli.CDS.2465 | -
rxn08820_c0: Lysophospholipase L2 (2-acylglycerophosphotidate, n-C16:0) | H2O + 2-hexadecanoyl-sn-glycerol 3-phosphate ⇌ 2 H+ + Glycerol-3-phosphate + Palmitate | cytosol | 3.1.1.5 | Escherichia_coli.CDS.2465 | -
rxn09114_c0: Phosphatidylglycerol synthase (n-C18:1) | Glycerol-3-phosphate + CDP-1,2-dioctadec-11-enoylglycerol ⇌ CMP + Phosphatidylglycerophosphate dioctadec-11-enoyl | cytosol | 2.7.8.5 | Escherichia_coli.CDS.474 | -
rxn09107_c0: phosphatidylglycerol phosphate phosphatase (n-C18:1) | H2O + Phosphatidylglycerophosphate dioctadec-11-enoyl → Phosphate + H+ + Phosphatidylglycerol dioctadec-11-enoyl | cytosol | 3.1.3.27 | Escherichia_coli.CDS.3540 or Escherichia_coli.CDS.4340 | -
rxn08822_c0: Lysophospholipase L2 (2-acylglycerophosphotidate, n-C18:0) | H2O + 2-octadecanoyl-sn-glycerol 3-phosphate ⇌ 2 H+ + Glycerol-3-phosphate + ocdca | cytosol | 3.1.1.5 | Escherichia_coli.CDS.2465 | -
rxn08821_c0: Lysophospholipase L2 (2-acylglycerophosphotidate, n-C16:1) | H2O + 2-hexadec-9-enoyl-sn-glycerol 3-phosphate ⇌ 2 H+ + Glycerol-3-phosphate + hexadecenoate | cytosol | 3.1.1.5 | Escherichia_coli.CDS.2465 | -
rxn08546_c0: glycerol-3-phosphate acyltransferase (C12:0) | Glycerol-3-phosphate + Dodecanoyl-ACP → ACP + 1-dodecanoyl-sn-glycerol 3-phosphate | cytosol | 2.3.1.15 | Escherichia_coli.CDS.2716 or (Escherichia_coli.CDS.1584 and Escherichia_coli.CDS.4075) | -
rxn09113_c0: Phosphatidylglycerol synthase (n-C18:0) | Glycerol-3-phosphate + CDP-1,2-dioctadecanoylglycerol ⇌ CMP + Phosphatidylglycerophosphate dioctadecanoyl | cytosol | 2.7.8.5 | Escherichia_coli.CDS.474 | -
rxn09106_c0: phosphatidylglycerol phosphate phosphatase (n-C18:0) | H2O + Phosphatidylglycerophosphate dioctadecanoyl → Phosphate + H+ + Phosphatidylglycerol dioctadecanoyl | cytosol | 3.1.3.27 | Escherichia_coli.CDS.3540 or Escherichia_coli.CDS.4340 | -
rxn08547_c0: glycerol-3-phosphate acyltransferase (C14:0) | Glycerol-3-phosphate + Myristoyl-ACP → ACP + 1-tetradecanoyl-sn-glycerol 3-phosphate | cytosol | 2.3.1.15 | Escherichia_coli.CDS.2716 | -
rxn08084_c0: 1-tetradecanoyl-sn-glycerol 3-phosphate O-acyltransferase (n-C14:0) | H+ + Myristoyl-ACP + 1-tetradecanoyl-sn-glycerol 3-phosphate → ACP + 1,2-ditetradecanoyl-sn-glycerol 3-phosphate | cytosol | 2.3.1.51 | Escherichia_coli.CDS.1628 | -
rxn08307_c0: CDP-diacylglycerol synthetase (n-C14:0) | CTP + 1,2-ditetradecanoyl-sn-glycerol 3-phosphate → PPi + H+ + CDP-1,2-ditetradecanoylglycerol | cytosol | 2.7.7.41 | Escherichia_coli.CDS.4 and Escherichia_coli.CDS.3319 and Escherichia_coli.CDS.3318 | -
rxn09206_c0: Phosphatidylserine syntase (n-C14:0) | L-Serine + CDP-1,2-ditetradecanoylglycerol → CMP + 2 H+ + phosphatidylserine ditetradecanoyl | cytosol | 2.7.8.8 | Escherichia_coli.CDS.1176 | -
rxn09198_c0: Phosphatidylserine decarboxylase (n-C14:0) | 2 H+ + phosphatidylserine ditetradecanoyl → CO2 + phosphatidylethanolamine ditetradecanoyl | cytosol | 4.1.1.65 | Escherichia_coli.CDS.2910 | -
rxn08200_c0: CDP-Diacylglycerol pyrophostatase (n-C14:0) | H2O + CDP-1,2-ditetradecanoylglycerol → CMP + H+ + 1,2-ditetradecanoyl-sn-glycerol 3-phosphate | cytosol | 3.6.1.26 | Escherichia_coli.CDS.2583 | -
rxn09109_c0: Phosphatidylglycerol synthase (n-C14:0) | Glycerol-3-phosphate + CDP-1,2-ditetradecanoylglycerol ⇌ CMP + Phosphatidylglycerophosphate ditetradecanoyl | cytosol | 2.7.8.5 | Escherichia_coli.CDS.474 | -
rxn09102_c0: phosphatidylglycerol phosphate phosphatase (n-C14:0) | H2O + Phosphatidylglycerophosphate ditetradecanoyl → Phosphate + H+ + Phosphatidylglycerol ditetradecanoyl | cytosol | 3.1.3.27 | Escherichia_coli.CDS.3540 or Escherichia_coli.CDS.4340 | -
rxn08797_c0: Lysophospholipase L1 (2-acylglycerophosphotidate, n-C14:0) (periplasm) | H2O + 1-tetradecanoyl-sn-glycerol 3-phosphate ⇌ H+ + Glycerol-3-phosphate + Myristic acid | cytosol | 3.1.1.5 | Escherichia_coli.CDS.2465 | -
rxn08552_c0: glycerol-3-phosphate acyltransferase (C18:1) | 2 H+ + Glycerol-3-phosphate + Octadecenoyl-ACP → ACP + 1-octadec-11-enoyl-sn-glycerol 3-phosphate | cytosol | 2.3.1.15 | Escherichia_coli.CDS.2716 | -
rxn08089_c0: 1-octadec-7-enoyl-sn-glycerol 3-phosphate O-acyltransferase (n-C18:1) | H+ + Octadecenoyl-ACP + 1-octadec-11-enoyl-sn-glycerol 3-phosphate → ACP + 1,2-dioctadec-11-enoyl-sn-glycerol 3-phosphate | cytosol | 2.3.1.51 | Escherichia_coli.CDS.1628 | -
rxn08300_c0: diacylglycerol kinase (n-C18:1) | ATP + 1,2-Diacyl-sn-glycerol dioctadec-11-enoyl ⇌ ADP + 1,2-dioctadec-11-enoyl-sn-glycerol 3-phosphate | cytosol | 2.7.1.107 | Escherichia_coli.CDS.2717 | -
rxn08312_c0: CDP-diacylglycerol synthetase (n-C18:1) | CTP + 1,2-dioctadec-11-enoyl-sn-glycerol 3-phosphate → PPi + H+ + CDP-1,2-dioctadec-11-enoylglycerol | cytosol | 2.7.7.41 | Escherichia_coli.CDS.4 and Escherichia_coli.CDS.3319 and Escherichia_coli.CDS.3318 | -
rxn08205_c0: CDP-Diacylglycerol pyrophostatase (n-C18:1) | H2O + CDP-1,2-dioctadec-11-enoylglycerol → CMP + H+ + 1,2-dioctadec-11-enoyl-sn-glycerol 3-phosphate | cytosol | 3.6.1.26 | Escherichia_coli.CDS.2583 | -
rxn09211_c0: Phosphatidylserine syntase (n-C18:1) | L-Serine + CDP-1,2-dioctadec-11-enoylglycerol → CMP + 2 H+ + phosphatidylserine dioctadec-11-enoyl | cytosol | 2.7.8.8 | Escherichia_coli.CDS.1176 | -
rxn09203_c0: Phosphatidylserine decarboxylase (n-C18:1) | 2 H+ + phosphatidylserine dioctadec-11-enoyl → CO2 + phosphatidylethanolamine dioctadec-11-enoyl | cytosol | 4.1.1.65 | Escherichia_coli.CDS.2910 | -
rxn09110_c0: Phosphatidylglycerol synthase (n-C14:1) | Glycerol-3-phosphate + CDP-1,2-ditetradec-7-enoylglycerol ⇌ CMP + Phosphatidylglycerophosphate ditetradec-7-enoyl | cytosol | 2.7.8.5 | Escherichia_coli.CDS.474 | -
rxn09103_c0: phosphatidylglycerol phosphate phosphatase (n-C14:1) | H2O + Phosphatidylglycerophosphate ditetradec-7-enoyl → Phosphate + H+ + Phosphatidylglycerol ditetradec-7-enoyl | cytosol | 3.1.3.27 | Escherichia_coli.CDS.3540 or Escherichia_coli.CDS.4340 | -
rxn00621_c0: CTP:sn-glycerol-3-phosphate cytidylyltransferase | CTP + Glycerol-3-phosphate → PPi + CDPglycerol | cytosol | 2.7.7.39 | Escherichia_coli.CDS.1555 | -
rxn08818_c0: Lysophospholipase L2 (2-acylglycerophosphotidate, n-C14:0) | H2O + 2-tetradecanoyl-sn-glycerol 3-phosphate ⇌ 2 H+ + Glycerol-3-phosphate + Myristic acid | cytosol | 3.1.1.5 | Escherichia_coli.CDS.2465 | -
rxn08668_c0: Glycerophosphodiester phosphodiesterase (Glycerophosphoserine) | H2O + Glycerophosphoserine ⇌ L-Serine + H+ + Glycerol-3-phosphate | cytosol | 3.1.4.46 | Escherichia_coli.CDS.2064 | -
rxn09209_c0: Phosphatidylserine syntase (n-C16:1) | L-Serine + CDP-1,2-dihexadec-9-enoylglycerol → CMP + 2 H+ + phosphatidylserine dihexadec-9-enoyl | cytosol | 2.7.8.8 | Escherichia_coli.CDS.1176 | -
rxn09201_c0: Phosphatidylserine decarboxylase (n-C16:1) | 2 H+ + phosphatidylserine dihexadec-9-enoyl → CO2 + phosphatidylethanolamine dihexadec-9enoyl | cytosol | 4.1.1.65 | Escherichia_coli.CDS.2910 | -
rxn09210_c0: Phosphatidylserine syntase (n-C18:0) | L-Serine + CDP-1,2-dioctadecanoylglycerol → CMP + 2 H+ + phosphatidylserine dioctadecanoyl | cytosol | 2.7.8.8 | Escherichia_coli.CDS.1176 | -
rxn09202_c0: Phosphatidylserine decarboxylase (n-C18:0) | 2 H+ + phosphatidylserine dioctadecanoyl → CO2 + phosphatidylethanolamine dioctadecanoyl | cytosol | 4.1.1.65 | Escherichia_coli.CDS.2910 | -
rxn09205_c0: Phosphatidylserine syntase (n-C12:0) | L-Serine + CDP-1,2-didodecanoylglycerol → CMP + 2 H+ + phosphatidylserine didodecanoyl | cytosol | 2.7.8.8 | Escherichia_coli.CDS.1176 | -
rxn09197_c0: Phosphatidylserine decarboxylase (n-C12:0) | 2 H+ + phosphatidylserine didodecanoyl → CO2 + phosphatidylethanolamine didodecanoyl | cytosol | 4.1.1.65 | Escherichia_coli.CDS.2910 | -
rxn09207_c0: Phosphatidylserine syntase (n-C14:1) | L-Serine + CDP-1,2-ditetradec-7-enoylglycerol → CMP + 2 H+ + phosphatidylserine ditetradec-7-enoyl | cytosol | 2.7.8.8 | Escherichia_coli.CDS.1176 | -
rxn09199_c0: Phosphatidylserine decarboxylase (n-C14:1) | 2 H+ + phosphatidylserine ditetradec-7-enoyl → CO2 + phosphatidylethanolamine ditetradec-7-enoyl | cytosol | 4.1.1.65 | Escherichia_coli.CDS.2910 | -
rxn09208_c0: Phosphatidylserine syntase (n-C16:0) | L-Serine + CDP-1,2-dihexadecanoylglycerol → CMP + 2 H+ + phosphatidylserine dihexadecanoyl | cytosol | 2.7.8.8 | Escherichia_coli.CDS.1176 | -
rxn09200_c0: Phosphatidylserine decarboxylase (n-C16:0) | 2 H+ + phosphatidylserine dihexadecanoyl → CO2 + phosphatidylethanolamine dihexadecanoyl | cytosol | 4.1.1.65 | Escherichia_coli.CDS.2910 | -
rxn08548_c0: glycerol-3-phosphate acyltransferase (C14:1) | 2 H+ + Glycerol-3-phosphate + Tetradecenoyl-ACP → ACP + 1-tetradec-7-enoyl-sn-glycerol 3-phosphate | cytosol | 2.3.1.15 | Escherichia_coli.CDS.2716 or (Escherichia_coli.CDS.1584 and Escherichia_coli.CDS.4075) | -
rxn08798_c0: Lysophospholipase L1 (2-acylglycerophosphotidate, n-C14:1) (periplasm) | H2O + 1-tetradec-7-enoyl-sn-glycerol 3-phosphate → 2 H+ + Glycerol-3-phosphate + tetradecenoate | cytosol | 3.1.1.5 | Escherichia_coli.CDS.2465 | -
rxn08550_c0: glycerol-3-phosphate acyltransferase (C16:1) | 2 H+ + Glycerol-3-phosphate + Hexadecenoyl-ACP → ACP + 1-hexadec-9-enoyl-sn-glycerol 3-phosphate | cytosol | 2.3.1.15 | Escherichia_coli.CDS.2716 | -
rxn08800_c0: Lysophospholipase L1 (2-acylglycerophosphotidate, n-C16:1) (periplasm) | H2O + 1-hexadec-9-enoyl-sn-glycerol 3-phosphate ⇌ 2 H+ + Glycerol-3-phosphate + hexadecenoate | cytosol | 3.1.1.5 | Escherichia_coli.CDS.2465 | -
rxn08549_c0: glycerol-3-phosphate acyltransferase (C16:0) | 2 H+ + Glycerol-3-phosphate + Palmitoyl-ACP → ACP + 1-hexadecanoyl-sn-glycerol 3-phosphate | cytosol | 2.3.1.15 | Escherichia_coli.CDS.2716 or (Escherichia_coli.CDS.1584 and Escherichia_coli.CDS.4075) | -
rxn09108_c0: Phosphatidylglycerol synthase (n-C12:0) | Glycerol-3-phosphate + CDP-1,2-didodecanoylglycerol ⇌ CMP + Phosphatidylglycerophosphate didodecanoyl | cytosol | 2.7.8.5 | Escherichia_coli.CDS.474 | -
rxn09101_c0: phosphatidylglycerol phosphate phosphatase (n-C14:0) | H2O + Phosphatidylglycerophosphate didodecanoyl → Phosphate + H+ + Phosphatidylglycerol didodecanoyl | cytosol | 3.1.3.27 | Escherichia_coli.CDS.3540 or Escherichia_coli.CDS.4340 | -
rxn09112_c0: Phosphatidylglycerol synthase (n-C16:1) | Glycerol-3-phosphate + CDP-1,2-dihexadec-9-enoylglycerol ⇌ CMP + Phosphatidylglycerophosphate dihexadec-9-enoyl | cytosol | 2.7.8.5 | Escherichia_coli.CDS.474 | -
rxn09105_c0: phosphatidylglycerol phosphate phosphatase (n-C16:1) | H2O + Phosphatidylglycerophosphate dihexadec-9-enoyl → Phosphate + H+ + Phosphatidylglycerol dihexadec-9-enoyl | cytosol | 3.1.3.27 | Escherichia_coli.CDS.3540 or Escherichia_coli.CDS.4340 | -
rxn08814_c0: Lysophospholipase L1 (2-acylglycerophosphoglycerol, n-C16:1) (periplasm) | H2O + 1-Acyl-sn-glycero-3-phosphoglycerol hexadec-9-enoyl ⇌ H+ + Glycerophosphoglycerol + hexadecenoate | cytosol | 3.1.1.5 | Escherichia_coli.CDS.2465 | -
rxn08669_c0: Glycerophosphodiester phosphodiesterase (Glycerophosphoglycerol) | H2O + Glycerophosphoglycerol → H+ + Glycerol-3-phosphate + Glycerol | cytosol | 3.1.4.46 | Escherichia_coli.CDS.2064 | -
rxn08845_c0: Lysophospholipase L2 (2-acylglycerophosphoglycerol, n-C12:0) | H2O + 2-Acyl-sn-glycero-3-phosphoglycerol dodecanoyl ⇌ H+ + ddca + Glycerophosphoglycerol | cytosol | 3.1.1.5 | Escherichia_coli.CDS.2465 | -
rxn08803_c0: Lysophospholipase L1 (2-acylglycerophosphoethanolamine, n-C12:0) (periplasm) | H2O + 1-Acyl-sn-glycero-3-phosphoethanolamine dodecanoyl ⇌ H+ + Glycerophosphoethanolamine + ddca | cytosol | 3.1.1.5 | Escherichia_coli.CDS.2465 | -
rxn08844_c0: Lysophospholipase L2 (2-acylglycerophosphoethanolamine, n-C18:1) | H2O + 2-Acyl-sn-glycero-3-phosphoethanolamine octadec-11-enoyl ⇌ H+ + Glycerophosphoethanolamine + octadecenoate | cytosol | 3.1.1.5 | Escherichia_coli.CDS.2465 | -
rxn08839_c0: Lysophospholipase L2 (2-acylglycerophosphoethanolamine, n-C14:0) | H2O + 2-Acyl-sn-glycero-3-phosphoethanolamine tetradecanoyl ⇌ H+ + Glycerophosphoethanolamine + Myristic acid | cytosol | 3.1.1.5 | Escherichia_coli.CDS.2465 | -
rxn08843_c0: Lysophospholipase L2 (2-acylglycerophosphoethanolamine, n-C18:0) | H2O + 2-Acyl-sn-glycero-3-phosphoethanolamine (n-C18:0) ⇌ H+ + Glycerophosphoethanolamine + ocdca | cytosol | 3.1.1.5 | Escherichia_coli.CDS.2465 | -
rxn08804_c0: Lysophospholipase L1 (2-acylglycerophosphoethanolamine, n-C14:0) (periplasm) | H2O + 1-Acyl-sn-glycero-3-phosphoethanolamine tetradecanoyl ⇌ H+ + Glycerophosphoethanolamine + Myristic acid | cytosol | 3.1.1.5 | Escherichia_coli.CDS.2465 | -
rxn01073_c0: sn-Glycero-3-phosphoethanolamine glycerophosphohydrolase | H2O + Glycerophosphoethanolamine → H+ + Glycerol-3-phosphate + Aminoethanol | cytosol | 3.1.4.2, 3.1.4.46 | Escherichia_coli.CDS.2064 | -
rxn00539_c0: ethanolamine ammonia-lyase (acetaldehyde-forming) | Aminoethanol → NH3 + Acetaldehyde | cytosol | 4.3.1.7 | Escherichia_coli.CDS.1048 or Escherichia_coli.CDS.1049 or Escherichia_coli.CDS.1050 | -
rxn08806_c0: Lysophospholipase L1 (2-acylglycerophosphoethanolamine, n-C16:0) (periplasm) | H2O + 1-Acyl-sn-glycero-3-phosphoethanolamine hexadecanoyl ⇌ H+ + Palmitate + Glycerophosphoethanolamine | cytosol | 3.1.1.5 | Escherichia_coli.CDS.2465 | -
rxn08813_c0: Lysophospholipase L1 (2-acylglycerophosphoglycerol, n-C16:0) (periplasm) | H2O + 1-Acyl-sn-glycero-3-phosphoglycerol hexadecanoyl ⇌ H+ + Palmitate + Glycerophosphoglycerol | cytosol | 3.1.1.5 | Escherichia_coli.CDS.2465 | -
rxn08815_c0: Lysophospholipase L1 (2-acylglycerophosphoglycerol, n-C18:0) (periplasm) | H2O + 1-Acyl-sn-glycero-3-phosphoglycerol octadecanoyl ⇌ H+ + ocdca + Glycerophosphoglycerol | cytosol | 3.1.1.5 | Escherichia_coli.CDS.2465 | -
rxn07951_c0: 2-acyl-glycerophospho-ethanolamine acyltransferase (n-C18:0) | ATP + ocdca + 2-Acyl-sn-glycero-3-phosphoethanolamine (n-C18:0) → PPi + AMP + H+ + phosphatidylethanolamine dioctadecanoyl | cytosol | 2.3.1.40 | Escherichia_coli.CDS.1427 or Escherichia_coli.CDS.1427 | -
rxn07965_c0: 2-acyl-glycerophospho-glycerol acyltransferase (n-C18:0) | ATP + ocdca + 2-Acyl-sn-glycero-3-phosphoglycerol octadecanoyl → PPi + AMP + H+ + Phosphatidylglycerol dioctadecanoyl | cytosol | 2.3.1.40 | Escherichia_coli.CDS.1427 or Escherichia_coli.CDS.1427 | -
rxn09128_c0: Phospholipase A1 (phosphatidate, n-C18:0) (periplasm) | H2O + 1,2-dioctadecanoyl-sn-glycerol 3-phosphate ⇌ H+ + ocdca + 2-octadecanoyl-sn-glycerol 3-phosphate | cytosol | 3.1.1.32 | Escherichia_coli.CDS.2461 | -
rxn08850_c0: Lysophospholipase L2 (2-acylglycerophosphoglycerol, n-C18:0) | H2O + 2-Acyl-sn-glycero-3-phosphoglycerol octadecanoyl ⇌ H+ + ocdca + Glycerophosphoglycerol | cytosol | 3.1.1.5 | Escherichia_coli.CDS.2465 | -
rxn08812_c0: Lysophospholipase L1 (2-acylglycerophosphoglycerol, n-C14:1) (periplasm) | H2O + 1-Acyl-sn-glycero-3-phosphoglycerol tetradec-7-enoyl ⇌ H+ + Glycerophosphoglycerol + tetradecenoate | cytosol | 3.1.1.5 | Escherichia_coli.CDS.2465 | -
rxn08846_c0: Lysophospholipase L2 (2-acylglycerophosphoglycerol, n-C14:0) | H2O + 2-Acyl-sn-glycero-3-phosphoglycerol tetradecanoyl ⇌ H+ + Glycerophosphoglycerol + Myristic acid | cytosol | 3.1.1.5 | Escherichia_coli.CDS.2465 | -
rxn08851_c0: Lysophospholipase L2 (2-acylglycerophosphoglycerol, n-C18:1) | H2O + 2-Acyl-sn-glycero-3-phosphoglycerol octadec-11-enoyl ⇌ H+ + Glycerophosphoglycerol + octadecenoate | cytosol | 3.1.1.5 | Escherichia_coli.CDS.2465 | -
rxn08810_c0: Lysophospholipase L1 (2-acylglycerophosphoglycerol, n-C12:0) (periplasm) | H2O + 1-Acyl-sn-glycero-3-phosphoglycerol dodecanoyl ⇌ H+ + ddca + Glycerophosphoglycerol | cytosol | 3.1.1.5 | Escherichia_coli.CDS.2465 | -
rxn08811_c0: Lysophospholipase L1 (2-acylglycerophosphoglycerol, n-C14:0) (periplasm) | H2O + 1-Acyl-sn-glycero-3-phosphoglycerol tetradecanoyl ⇌ H+ + Glycerophosphoglycerol + Myristic acid | cytosol | 3.1.1.5 | Escherichia_coli.CDS.2465 | -
rxn08816_c0: Lysophospholipase L1 (2-acylglycerophosphoglycerol, n-C18:1) (periplasm) | H2O + 1-Acyl-sn-glycero-3-phosphoglycerol octadec-11-enoyl ⇌ H+ + Glycerophosphoglycerol + octadecenoate | cytosol | 3.1.1.5 | Escherichia_coli.CDS.2465 | -
rxn08849_c0: Lysophospholipase L2 (2-acylglycerophosphoglycerol, n-C16:1) | H2O + 2-Acyl-sn-glycero-3-phosphoglycerol hexadec-9-enoyl ⇌ H+ + Glycerophosphoglycerol + hexadecenoate | cytosol | 3.1.1.5 | Escherichia_coli.CDS.2465 | -
rxn07964_c0: 2-acyl-glycerophospho-glycerol acyltransferase (n-C16:1) | ATP + hexadecenoate + 2-Acyl-sn-glycero-3-phosphoglycerol hexadec-9-enoyl → PPi + AMP + H+ + Phosphatidylglycerol dihexadec-9-enoyl | cytosol | 2.3.1.40 | Escherichia_coli.CDS.1427 or Escherichia_coli.CDS.1427 | -
rxn08842_c0: Lysophospholipase L2 (2-acylglycerophosphoethanolamine, n-C16:1) | H2O + 2-Acyl-sn-glycero-3-phosphoethanolamine hexadec-9-enoyl ⇌ H+ + Glycerophosphoethanolamine + hexadecenoate | cytosol | 3.1.1.5 | Escherichia_coli.CDS.2465 | -
rxn08805_c0: Lysophospholipase L1 (2-acylglycerophosphoethanolamine, n-C14:1) (periplasm) | H2O + 1-Acyl-sn-glycero-3-phosphoethanolamine tetradec-7-enoyl ⇌ H+ + Glycerophosphoethanolamine + tetradecenoate | cytosol | 3.1.1.5 | Escherichia_coli.CDS.2465 | -
rxn07948_c0: 2-acyl-glycerophospho-ethanolamine acyltransferase (n-C14:1) | ATP + tetradecenoate + 2-Acyl-sn-glycero-3-phosphoethanolamine tetradec-7-enoyl → PPi + AMP + H+ + phosphatidylethanolamine ditetradec-7-enoyl | cytosol | 2.3.1.40 | Escherichia_coli.CDS.1427 or Escherichia_coli.CDS.1427 | -
rxn07966_c0: 2-acyl-glycerophospho-glycerol acyltransferase (n-C18:1) | ATP + octadecenoate + 2-Acyl-sn-glycero-3-phosphoglycerol octadec-11-enoyl → PPi + AMP + H+ + Phosphatidylglycerol dioctadec-11-enoyl | cytosol | 2.3.1.40 | Escherichia_coli.CDS.1427 or Escherichia_coli.CDS.1427 | -
rxn07952_c0: 2-acyl-glycerophospho-ethanolamine acyltransferase (n-C18:1) | ATP + octadecenoate + 2-Acyl-sn-glycero-3-phosphoethanolamine octadec-11-enoyl → PPi + AMP + H+ + phosphatidylethanolamine dioctadec-11-enoyl | cytosol | 2.3.1.40 | Escherichia_coli.CDS.1427 or Escherichia_coli.CDS.1427 | -
rxn08296_c0: diacylglycerol kinase (n-C14:1) | ATP + 1,2-Diacyl-sn-glycerol ditetradec-7-enoyl → ADP + 1,2-ditetradec-7-enoyl-sn-glycerol 3-phosphate | cytosol | 2.7.1.107 | Escherichia_coli.CDS.2717 | -
rxn08308_c0: CDP-diacylglycerol synthetase (n-C14:1) | CTP + 1,2-ditetradec-7-enoyl-sn-glycerol 3-phosphate → PPi + H+ + CDP-1,2-ditetradec-7-enoylglycerol | cytosol | 2.7.7.41 | Escherichia_coli.CDS.4 and Escherichia_coli.CDS.3319 and Escherichia_coli.CDS.3318 | -
rxn08201_c0: CDP-Diacylglycerol pyrophostatase (n-C14:1) | H2O + CDP-1,2-ditetradec-7-enoylglycerol → CMP + H+ + 1,2-ditetradec-7-enoyl-sn-glycerol 3-phosphate | cytosol | 3.6.1.26 | Escherichia_coli.CDS.2583 | -
rxn00758_c0: sn-Glycero-3-phosphocholine glycerophosphohydrolase | H2O + Glycerophosphocholine → H+ + Glycerol-3-phosphate + Choline | cytosol | 3.1.4.2, 3.1.4.46 | Escherichia_coli.CDS.2064 | -
rxn08297_c0: diacylglycerol kinase (n-C16:0) | ATP + 1,2-Diacyl-sn-glycerol dihexadecanoyl → ADP + 1,2-dihexadecanoyl-sn-glycerol 3-phosphate | cytosol | 2.7.1.107 | Escherichia_coli.CDS.2717 | -
rxn08309_c0: CDP-diacylglycerol synthetase (n-C16:0) | CTP + 1,2-dihexadecanoyl-sn-glycerol 3-phosphate → PPi + H+ + CDP-1,2-dihexadecanoylglycerol | cytosol | 2.7.7.41 | Escherichia_coli.CDS.4 and Escherichia_coli.CDS.3319 and Escherichia_coli.CDS.3318 | -
rxn08202_c0: CDP-Diacylglycerol pyrophostatase (n-C16:0) | H2O + CDP-1,2-dihexadecanoylglycerol → CMP + H+ + 1,2-dihexadecanoyl-sn-glycerol 3-phosphate | cytosol | 3.6.1.26 | Escherichia_coli.CDS.2583 | -
rxn08847_c0: Lysophospholipase L2 (2-acylglycerophosphoglycerol, n-C14:1) | H2O + 2-Acyl-sn-glycero-3-phosphoglycerol tetradec-7-enoyl → H+ + Glycerophosphoglycerol + tetradecenoate | cytosol | 3.1.1.5 | Escherichia_coli.CDS.2465 | -
rxn08299_c0: diacylglycerol kinase (n-C18:0) | ATP + 1,2-Diacyl-sn-glycerol dioctadecanoyl → ADP + 1,2-dioctadecanoyl-sn-glycerol 3-phosphate | cytosol | 2.7.1.107 | Escherichia_coli.CDS.2717 | -
rxn08311_c0: CDP-diacylglycerol synthetase (n-C18:0) | CTP + 1,2-dioctadecanoyl-sn-glycerol 3-phosphate → PPi + H+ + CDP-1,2-dioctadecanoylglycerol | cytosol | 2.7.7.41 | Escherichia_coli.CDS.4 and Escherichia_coli.CDS.3319 and Escherichia_coli.CDS.3318 | -
rxn08204_c0: CDP-Diacylglycerol pyrophostatase (n-C18:0) | H2O + CDP-1,2-dioctadecanoylglycerol → CMP + H+ + 1,2-dioctadecanoyl-sn-glycerol 3-phosphate | cytosol | 3.6.1.26 | Escherichia_coli.CDS.2583 | -
rxn08840_c0: Lysophospholipase L2 (2-acylglycerophosphoethanolamine, n-C14:1) | H2O + 2-Acyl-sn-glycero-3-phosphoethanolamine tetradec-7-enoyl → H+ + Glycerophosphoethanolamine + tetradecenoate | cytosol | 3.1.1.5 | Escherichia_coli.CDS.2465 | -
rxn08819_c0: Lysophospholipase L2 (2-acylglycerophosphotidate, n-C14:1) | H2O + 2-tetradec-7-enoyl-sn-glycerol 3-phosphate → 2 H+ + Glycerol-3-phosphate + tetradecenoate | cytosol | 3.1.1.5 | Escherichia_coli.CDS.2465 | -
rxn08294_c0: diacylglycerol kinase (n-C12:0) | ATP + 1,2-Diacyl-sn-glycerol didodecanoyl → ADP + 1,2-didodecanoyl-sn-glycerol 3-phosphate | cytosol | 2.7.1.107 | Escherichia_coli.CDS.2717 | -
rxn08306_c0: CDP-diacylglycerol synthetase (n-C12:0) | CTP + 1,2-didodecanoyl-sn-glycerol 3-phosphate → PPi + H+ + CDP-1,2-didodecanoylglycerol | cytosol | 2.7.7.41 | Escherichia_coli.CDS.4 and Escherichia_coli.CDS.3319 and Escherichia_coli.CDS.3318 | -
rxn08199_c0: CDP-Diacylglycerol pyrophostatase (n-C12:0) | H2O + CDP-1,2-didodecanoylglycerol → CMP + H+ + 1,2-didodecanoyl-sn-glycerol 3-phosphate | cytosol | 3.6.1.26 | Escherichia_coli.CDS.2583 | -
rxn08295_c0: diacylglycerol kinase (n-C14:0) | ATP + 1,2-Diacyl-sn-glycerol ditetradecanoyl → ADP + 1,2-ditetradecanoyl-sn-glycerol 3-phosphate | cytosol | 2.7.1.107 | Escherichia_coli.CDS.2717 | -
rxn08298_c0: diacylglycerol kinase (n-C16:1) | ATP + 1,2-Diacyl-sn-glycerol dihexadec-9-enoyl → ADP + 1,2-dihexadec-9-enoyl-sn-glycerol 3-phosphate | cytosol | 2.7.1.107 | Escherichia_coli.CDS.2717 | -
rxn08310_c0: CDP-diacylglycerol synthetase (n-C16:1) | CTP + 1,2-dihexadec-9-enoyl-sn-glycerol 3-phosphate → PPi + H+ + CDP-1,2-dihexadec-9-enoylglycerol | cytosol | 2.7.7.41 | Escherichia_coli.CDS.4 and Escherichia_coli.CDS.3319 and Escherichia_coli.CDS.3318 | -
rxn08203_c0: CDP-Diacylglycerol pyrophostatase (n-C16:1) | H2O + CDP-1,2-dihexadec-9-enoylglycerol → CMP + H+ + 1,2-dihexadec-9-enoyl-sn-glycerol 3-phosphate | cytosol | 3.6.1.26 | Escherichia_coli.CDS.2583 | -

Genes: Escherichia_coli.CDS.2244, Escherichia_coli.CDS.870, Escherichia_coli.CDS.871, Escherichia_coli.CDS.2035, Escherichia_coli.CDS.1427, Escherichia_coli.CDS.2465, Escherichia_coli.CDS.1628, Escherichia_coli.CDS.1048, Escherichia_coli.CDS.1049, Escherichia_coli.CDS.1050, Escherichia_coli.CDS.2717, Escherichia_coli.CDS.4, Escherichia_coli.CDS.3319, Escherichia_coli.CDS.3318, Escherichia_coli.CDS.1176, Escherichia_coli.CDS.2064, Escherichia_coli.CDS.2583, Escherichia_coli.CDS.2910, Escherichia_coli.CDS.3540, Escherichia_coli.CDS.4340, Escherichia_coli.CDS.2716, Escherichia_coli.CDS.474, Escherichia_coli.CDS.2461, Escherichia_coli.CDS.3746, Escherichia_coli.CDS.1584, Escherichia_coli.CDS.4075, Escherichia_coli.CDS.1555